# Methane metabolism - Salmonella enterica subsp. enterica serovar Javiana
KEGG pathway senj00680
Organism: Salmonella enterica subsp. enterica serovar Javiana (Prokaryotes > Bacteria > Enterobacteria > Salmonella)
The steps and any description are KEGG's general ones. This genome's genes are matched to them by orthology.
Class: Metabolism > Energy metabolism

Methane is metabolized principally by methanotrophs and methanogens in the global carbon cycle. Methanotrophs consume methane as the only source of carbon, while methanogens produce methane as a metabolic byproduct. Methylotrophs, which are microorganisms that can obtain energy for growth by oxidizing one-carbon compounds, such as methanol and methane, are situated between methanotrophs and methanogens. Methanogens can obtain energy for growth by converting a limited number of substrates to methane under anaerobic conditions. Three types of methanogenic pathways are known: CO2 to methane, methanol to methane, and acetate to methane. Methanogens use 2-mercaptoethanesulfonate (CoM; coenzyme M) as the terminal methyl carrier in methanogenesis and have four enzymes for CoM biosynthesis. Coenzyme B-Coenzyme M heterodisulfide reductase (Hdr), requiring for the final reaction steps of methanogenic pathway, is divided into two types: cytoplasmic HdrABC in most methanogens and membrane-bound HdrED in Methanosarcina species. In methanotrophs and methyltrophs methane is oxidized to form formaldehyde, which is at the diverging point for further oxidation to CO2 for energy source and assimilation for biosynthesis. There are three pathways that convert formaldehyde to C2 or C3 compounds: serine pathway, ribulose monophosphate pathway, and xylulose monophosphate pathway. The first two pathways are found in prokaryotes and the third is found in yeast. As a special case of methylotrophs, various amines can be used as carbon sources in trimethylamine metabolism.

Serine biosynthesis, glycerate-3P => serine (module M00020, complete in this genome):
1. 3-Phospho-D-glycerate => 3-Phosphonooxypyruvate. 3-Phospho-D-glycerate + NAD+ <=> 3-Phosphonooxypyruvate + NADH + H+ (R01513, EC 1.1.1.95). Catalysed by D-3-phosphoglycerate dehydrogenase / 2-oxoglutarate reductase: CFSAN001992_18255.
2. 3-Phosphonooxypyruvate => O-Phospho-L-serine. O-Phospho-L-serine + 2-Oxoglutarate <=> 3-Phosphonooxypyruvate + L-Glutamate (R04173, EC 2.6.1.52). Catalysed by phosphoserine aminotransferase: CFSAN001992_06770.
3. O-Phospho-L-serine => L-Serine. O-Phospho-L-serine + H2O <=> L-Serine + Orthophosphate (R00582, EC 3.1.3.3). Catalysed by phosphoserine phosphatase: serB (CFSAN001992_11145).

Formaldehyde assimilation, xylulose monophosphate pathway (module M00344, partly present):
1. Formaldehyde => Glycerone. Reaction R01440. No gene is listed for this step.
2. Glycerone => Glycerone phosphate. Reaction R01011. No gene is listed for this step.
3. Glycerone phosphate <=> D-Fructose 1,6-bisphosphate. D-Fructose 1,6-bisphosphate <=> Glycerone phosphate + D-Glyceraldehyde 3-phosphate (R01068, EC 4.1.2.13). Catalysed by fructose-bisphosphate aldolase, class II: CFSAN001992_18225; fructose-bisphosphate aldolase, class I: CFSAN001992_00660.
4. D-Fructose 1,6-bisphosphate => D-Fructose 6-phosphate. D-Fructose 1,6-bisphosphate + H2O <=> D-Fructose 6-phosphate + Orthophosphate (R00762, EC 3.1.3.11). Catalysed by fructose-1,6-bisphosphatase II: glpX (CFSAN001992_13265), CFSAN001992_18175; fructose-1,6-bisphosphatase I: CFSAN001992_11800.

Further reactions:
Glycine => L-Serine. 5,10-Methylenetetrahydrofolate + Glycine + H2O <=> Tetrahydrofolate + L-Serine (R00945, EC 2.1.2.1). Catalysed by glycine hydroxymethyltransferase: glyA (CFSAN001992_20765).
2-Phospho-D-glycerate <=> Phosphoenolpyruvate. 2-Phospho-D-glycerate <=> Phosphoenolpyruvate + H2O (R00658, EC 4.2.1.11). Catalysed by enolase 1/2/3: eno (CFSAN001992_18815).
Phosphoenolpyruvate => Oxaloacetate. Orthophosphate + Oxaloacetate <=> H2O + Phosphoenolpyruvate + CO2 (R00345, EC 4.1.1.31). Catalysed by phosphoenolpyruvate carboxylase: CFSAN001992_13095.
Oxaloacetate => (S)-Malate. (S)-Malate + NAD+ <=> Oxaloacetate + NADH + H+ (R00342, EC 1.1.1.37). Catalysed by malate dehydrogenase: CFSAN001992_16755.
Acetate <=> Acetyl phosphate. ATP + Acetate <=> ADP + Acetyl phosphate (R00315, EC 2.7.2.1). Catalysed by acetate kinase: CFSAN001992_21900.
Acetyl phosphate <=> Acetyl-CoA. Acetyl-CoA + Orthophosphate <=> CoA + Acetyl phosphate (R00230, EC 2.3.1.8). Catalysed by phosphate acetyltransferase: CFSAN001992_21895.
Acetate <=> Acetyl-CoA. ATP + Acetate + CoA <=> AMP + Diphosphate + Acetyl-CoA (R00235, EC 6.2.1.1). Catalysed by acetyl-CoA synthetase: CFSAN001992_12500.
(2R)-3-Sulfolactate => 3-Sulfopyruvate. (2R)-3-Sulfolactate + NAD+ <=> 3-Sulfopyruvate + NADH + H+ (R07136, EC 1.1.1.37). Catalysed by malate dehydrogenase: CFSAN001992_16755.
D-Fructose 6-phosphate => D-Fructose 1,6-bisphosphate. ATP + D-Fructose 6-phosphate <=> ADP + D-Fructose 1,6-bisphosphate (R00756, EC 2.7.1.11). Catalysed by 6-phosphofructokinase 1: CFSAN001992_13375; 6-phosphofructokinase 2: CFSAN001992_04965.
L-Serine => 5,10-Methylenetetrahydromethanopterin. L-Serine + 5,6,7,8-Tetrahydromethanopterin <=> 5,10-Methylenetetrahydromethanopterin + Glycine + H2O (R09099, EC 2.1.2.1). Catalysed by glycine hydroxymethyltransferase: glyA.
2-Phospho-D-glycerate <=> 3-Phospho-D-glycerate (R01518, EC 5.4.2.11, 5.4.2.12). Catalysed by 2,3-bisphosphoglycerate-dependent phosphoglycerate mutase: gpmA (CFSAN001992_07585); 2,3-bisphosphoglycerate-independent phosphoglycerate mutase: CFSAN001992_15130; 2,3-bisphosphoglycerate-dependent phosphoglycerate mutase: CFSAN001992_11110.
Formate => CO2. Formate + NAD+ <=> H+ + CO2 + NADH (R00519, EC 1.17.1.9). Catalysed by formate dehydrogenase major subunit: CFSAN001992_13510, CFSAN001992_13515; formate dehydrogenase iron-sulfur subunit: CFSAN001992_13520; formate dehydrogenase subunit gamma: CFSAN001992_13525.
CO2 => Formate. CO2 + Hydrogen <=> Formate (R12754, EC 1.17.98.5). Catalysed by formate dehydrogenase (hydrogenase) / hydrogen-dependent carbon dioxide reductase: CFSAN001992_12445, CFSAN001992_12450.
Pyruvate => Phosphoenolpyruvate. ATP + Pyruvate + H2O <=> AMP + Phosphoenolpyruvate + Orthophosphate (R00199, EC 2.7.9.2). Catalysed by pyruvate, water dikinase: CFSAN001992_04850.
S-(Hydroxymethyl)glutathione => S-Formylglutathione. S-(Hydroxymethyl)glutathione + NAD+ <=> S-Formylglutathione + NADH + H+ (R06983, EC 1.1.1.284). Catalysed by S-(hydroxymethyl)glutathione dehydrogenase / alcohol dehydrogenase: CFSAN001992_03400.
S-Formylglutathione => Formate. S-Formylglutathione + H2O <=> Formate + Glutathione (R00527, EC 3.1.2.12). Catalysed by S-formylglutathione hydrolase: CFSAN001992_00390.
Trimethylamine N-oxide => Trimethylamine. Trimethylamine + 2 Ferricytochrome c + H2O <=> Trimethylamine N-oxide + 2 Ferrocytochrome c + 2 H+ (R02560, EC 1.7.2.3). Catalysed by trimethylamine-N-oxide reductase (cytochrome c): CFSAN001992_14515.

Other genes on the map:
CFSAN001992_14510: trimethylamine N-oxide reductase cytochrome c-type subunit [K03532]
torD (CFSAN001992_14520): chaperone protein TorD [K03533]

Compounds on the reference map, across all species:
CO2; Pyruvate; Acetyl-CoA; Acetate; Oxaloacetate; Glycine; Glyoxylate; Formate; L-Serine; Formaldehyde; Phosphoenolpyruvate; L-Tyrosine; D-Fructose 6-phosphate; Tetrahydrofolate; Glycerone phosphate; D-Glyceraldehyde 3-phosphate; Methanol; 5,10-Methylenetetrahydrofolate; (S)-Malate; Hydroxypyruvate; Glycerone; 3-Phospho-D-glycerate; D-Ribulose 5-phosphate; Methylamine; Acetyl phosphate; D-Xylulose 5-phosphate; CO; D-Glycerate; 2-Oxoadipate; D-Fructose 1,6-bisphosphate; Tyramine; Dimethylamine; Trimethylamine; Sulfoacetaldehyde; 2-Phospho-D-glycerate; Methanofuran; Coenzyme F420; Formylmethanofuran; O-Phospho-L-serine; S-Formylglutathione; N-Methyl-L-glutamate; Reduced coenzyme F420; Trimethylamine N-oxide; 5,6,7,8-Tetrahydromethanopterin; 5-Formyl-5,6,7,8-tetrahydromethanopterin; Methane; 3-Phosphonooxypyruvate; Coenzyme M; 2-(Methylthio)ethanesulfonate; 5,10-Methenyltetrahydromethanopterin; L-Malyl-CoA; 5,10-Methylenetetrahydromethanopterin; 5-Methyl-5,6,7,8-tetrahydromethanopterin; Coenzyme B; 5-Amino-6-(1-D-ribitylamino)uracil; Coenzyme M 7-mercaptoheptanoylthreonine-phosphate heterodisulfide; 3-Sulfopyruvate; D-arabino-Hex-3-ulose 6-phosphate; (2R)-O-Phospho-3-sulfolactate; (2R)-3-Sulfolactate; S-(Hydroxymethyl)glutathione; (R)-(Homo)2-citrate; 2-Oxopimelate; 2-Oxosuberate; 7-Oxoheptanoic acid; 7-Mercaptoheptanoic acid; 7-Mercaptoheptanoylthreonine; (-)-threo-Iso(homo)2-citrate; (R)-(Homo)3-citrate; (-)-threo-Iso(homo)3-citrate; 5-Methyl-H4SPT; Tetrahydrosarcinapterin; Coenzyme F420-3; Coenzyme F420-1; Coenzyme F420-0; 7,8-Didemethyl-8-hydroxy-5-deazariboflavin; (2S)-Lactyl-2-diphospho-5'-guanosine; (2S)-2-Phospholactate; cis-(Homo)2-aconitate; cis-(Homo)3-aconitate; gamma-Glutamyltyramine; (5-Formylfuran-3-yl)methyl phosphate; [5-(Aminomethyl)furan-3-yl]methyl phosphate; [5-(Aminomethyl)furan-3-yl]methyl diphosphate; (4-{4-[2-(gamma-L-Glutamylamino)ethyl]phenoxymethyl}furan-2-yl)methanamine; 5-Amino-5-(4-hydroxybenzyl)-6-(D-ribitylimino)-5,6-dihydrouracil; Dehydro coenzyme F420-0; Enolpyruvoyl-2-diphospho-5'-guanosine

Modules complete in this genome:
Serine biosynthesis, glycerate-3P => serine (M00020)

Related pathways:
Glycolysis / Gluconeogenesis; Pentose phosphate pathway; Glycine, serine and threonine metabolism; Lysine biosynthesis; Glyoxylate and dicarboxylate metabolism; Other carbon fixation pathways; Riboflavin metabolism; Folate biosynthesis; Nitrogen metabolism; Sulfur metabolism
